24_shewanella_putrefaciens_gca_900457125 (hariszaf/metabolic_toy_model): Sulfur metabolism
Organism: an organism or community that the file does not name
3 reactions and 6 genes.
The model file names no subsystems; reactions are grouped by the subsystem or pathway that their identifiers have in BiGG, VMH, KEGG or MetaCyc, so a group may be only a fragment of its pathway.

1. thiosulfate:cyanide sulfurtranserase (rxn01416_c0), EC 2.8.1.1
   HCN + H2S2O3 <-> H+ + Sulfite + Thiocyanate  (cytosol)
   Genes: ENSB:URFrV1YMIKXYIPB

2. hydrogen-sulfide:NADP+ oxidoreductase (rxn00623_c0), EC 1.8.1.2, 1.8.2.2
   3 H2O + 3 NADP + H2S <-> 3 NADPH + 3 H+ + Sulfite  (cytosol)
   Genes: ENSB:XK2-JmBL5fJlTlp and ENSB:OuPt_ImXYGpYVrV

3. adenosine 3',5'-bisphosphate,sulfite:oxidized-thioredoxin oxidoreductase (3'-phosphoadenosine-5'-phosphosulfate -forming) (rxn05239_c0), EC 1.8.4.8
   3-phosphoadenylylsulfate + trdrd -> Adenosine 3-5-bisphosphate + H+ + Sulfite + trdox  (cytosol)
   Genes: ENSB:ocNgCzjuD4AK1hu or ENSB:bM_35OKcXJoGvJU or ENSB:zPvyu8vv2KxGNd0

Genes: ENSB:URFrV1YMIKXYIPB, ENSB:ocNgCzjuD4AK1hu, ENSB:bM_35OKcXJoGvJU, ENSB:zPvyu8vv2KxGNd0, ENSB:XK2-JmBL5fJlTlp, ENSB:OuPt_ImXYGpYVrV